One subsystem of Lactobacillus curvatus JCM 1096 = DSM 20019 (Tjmoutinho/Lactobacillus), a genome-scale metabolic model of Latilactobacillus curvatus JCM 1096 = DSM 20019: 7 reactions and 8 genes.
The model file names no subsystems; reactions are grouped by the subsystem or pathway that their identifiers have in BiGG, VMH, KEGG or MetaCyc, so a group may be only a fragment of its pathway.

reaction | equation | compartment | EC | gene rule | PMID
dTTP:alpha-D-glucose-1-phosphate thymidylyltransferase | Glucose-1-phosphate + TTP <-> PPi + dTDPglucose | cytosol | 2.7.7.24 | 1293592_._5_._peg_._1109 | -
dTDPglucose 4,6-hydro-lyase | dTDPglucose -> H2O + dTDP-4-oxo-6-deoxy-D-glucose | cytosol | 4.2.1.46 | 1293592_._5_._peg_._1107 or 1293592_._5_._peg_._790 | -
dTDP-4-dehydro-6-deoxy-D-glucose 3,5-epimerase | dTDP-4-oxo-6-deoxy-D-glucose <-> dTDP-4-oxo-L-rhamnose | cytosol | 5.1.3.13 | 1293592_._5_._peg_._1108 | -
dTDP-6-deoxy-L-mannose:NADP+ 4-oxidoreductase | NADP + dTDP-rhamnose <-> NADPH + H+ + dTDP-4-oxo-L-rhamnose | cytosol | 1.1.1.133 | 1293592_._5_._peg_._1232 or 1293592_._5_._peg_._1232 | -
1D-myo-Inositol 3-phosphate phosphohydrolase | H2O + Inositol 3-phosphate -> Phosphate + L-Inositol | cytosol | 3.1.3.25 | 1293592_._5_._peg_._1889 | -
ATP:streptomycin 6-phosphotransferase | ATP + Streptomycin <-> ADP + Streptomycin 6-phosphate | cytosol | 2.7.1.72 | 1293592_._5_._peg_._694 | -
ATP:D-glucose 6-phosphotransferase | ATP + D-Glucose <-> ADP + H+ + D-glucose-6-phosphate | cytosol | 2.7.1.1, 2.7.1.2 | 1293592_._5_._peg_._1173 | -

Subsystem: Streptomycin biosynthesis